A KEGG organism pathway
Organism: Klebsiella pneumoniae subsp. pneumoniae HS11286 (Prokaryotes > Bacteria > Enterobacteria > Klebsiella)
The steps and any description are KEGG's general ones. This genome's genes are matched to them by orthology.

Genes
  KPHS_34390: cystine transporter subunit [K02424]
  KPHS_46060: RNA polymerase sigma factor RpoD [K03086]
  KPHS_p301460: putative regulator protein [K02402]
  KPHS_47510: DNA-directed RNA polymerase subunit N [K03092]

Name of this pathway: Flagellar assembly - Klebsiella pneumoniae subsp. pneumoniae HS11286
KEGG pathway kpm02040
Class: Cellular Processes > Cell motility
